EMBL GEMs Oribacterium sinus F0268: Glycine and Serine Metabolism
Organism: Oribacterium sinus F0268
6 reactions and 7 genes.
The model file names no subsystems; reactions are grouped by the subsystem or pathway that their identifiers have in BiGG, VMH, KEGG or MetaCyc, so a group may be only a fragment of its pathway.

1. D-serine dehydrogenase
   Nicotinamide adenine dinucleotide phosphate + D-Serine <=> 2-Aminomalonate semialdehyde + H+ + Nicotinamide adenine dinucleotide phosphate - reduced  (cytosol)
   Genes: WP_040648571.1

2. L-serine dehydrogenase, EC 1.1.1.276
   Nicotinamide adenine dinucleotide phosphate + L-Serine <=> 2-Aminomalonate semialdehyde + H+ + Nicotinamide adenine dinucleotide phosphate - reduced  (cytosol)
   Genes: WP_040648571.1

3. Glycine hydroxymethyltransferase, reversible, EC 2.1.2.1
   L-Serine + 5,6,7,8-Tetrahydrofolate <=> Glycine + H2O + 5,10-Methylenetetrahydrofolate  (cytosol)
   Genes: WP_007156541.1

4. Glycerate kinase, EC 2.7.1.31
   ATP + (R)-Glycerate => D-Glycerate 2-phosphate + ADP + H+  (cytosol)
   Genes: WP_040649667.1

5. L-serine deaminase, EC 4.3.1.19
   L-Serine => Ammonium + Pyruvate  (cytosol)
   Genes: WP_040648343.1 or WP_040648888.1 or (sdaAB [WP_007156949_1] and WP_040648724.1)

6. L-threonine dehydrogenase, EC 1.1.1.103
   Nicotinamide adenine dinucleotide + L-Threonine => L-2-Amino-3-oxobutanoate + H+ + Nicotinamide adenine dinucleotide - reduced  (cytosol)